One subsystem of Lactobacillus plantarum strain Nizo1838 (Tjmoutinho/Lactobacillus), a genome-scale metabolic model of Lactiplantibacillus plantarum: 3 reactions and 2 genes.
The model file names no subsystems; reactions are grouped by the subsystem or pathway that their identifiers have in BiGG, VMH, KEGG or MetaCyc, so a group may be only a fragment of its pathway.

- H2O + Benzamide → NH3 + Benzoate in the cytosol. Acylamide aminohydrolase (EC 3.5.1.4), encoded by 1590_._228_._peg_._2312.
- H2O + DNTP ⇌ H+ + PNP + DETP in the cytosol. rxn03721 (EC 3.1.8.1), encoded by 1590_._228_._peg_._82.
- H2O + Paraoxon ⇌ H+ + PNP + Diethylphosphoric acid in the cytosol. rxn03837 (EC 3.1.8.1), encoded by 1590_._228_._peg_._82.

Genes: 1590_._228_._peg_._2312, 1590_._228_._peg_._82

Subsystem: Aminobenzoate degradation